Thiazole Biosynthesis I (SMP0469463)

Organism: Bacteroides coprocola
Category: Metabolite Pathway / Metabolic
Propagated by homology from SMP0002055

Summary
This pathway demonstrate the biosynthesis of thiazole moiety in E.coli K-12 strain and Salmonella enterica serovar Typhimurium. L-Tyrosine is generated from tyrosine biosynthesis. With S-Adenosylmethionine and NADPH, L-Tyrosine can be catalyzed into four different small molecules: 4-methylcatechol, dehydroglycine, 5'-deoxyadenosine and L-methionine as well as NADP by dehydroglycine synthase (encoded by thiH gene). Meanwhile, 1-deoxyxylulose-5-phosphate synthase (encoded by dxs gene) catalyzes pyruvic acid and D-Glyceraldehyde 3-phosphate into 1-Deoxy-D-xylulose 5-phosphate. The final reaction of the pathway is facilitated by thiazole synthase (encoded by thiG and thiH), which require a thiocarboxy-[ThiS-Protein], 1-deoxy-D-xylulose 5-phosphate and 2-iminoacetate to form 2-((2R,5Z)-2-Carboxy-4-methylthiazol-5(2H)-ylidene)ethyl phosphate for Thiamin Diphosphate Biosynthesis, as well as a ThiS sulfur-carrier protein and water.